Path2Models BMID000000140614: Pantothenate and CoA biosynthesis
Organism: Lactobacillus brevis (strain ATCC 367 / JCM 1170)
17 reactions and 17 genes.
The model assigns no subsystems; reactions are grouped by the KEGG pathway of their KEGG reaction, so a group may be only a fragment of its pathway. Arrows are two-way because the pipeline did not curate directions.

- H(+) + 2 pyruvate ⇌ CO(2) + 2-acetyllactate in the intracellular. pyruvate:pyruvate acetaldehydetransferase (decarboxylating) (EC 2.2.1.6, 4.1.3.18), encoded by LVIS_0491 or MetaCyc_GJ8S_491_MONOMER.
- H(+) + N-[(R)-4-phosphonatopantothenoyl]-L-cysteinate ⇌ CO(2) + D-pantetheine 4'-phosphate in the intracellular. N-[(R)-4'-Phosphopantothenoyl]-L-cysteine carboxy-lyase (EC 4.1.1.36), encoded by LVIS_0967 or MetaCyc_GJ8S_967_MONOMER.
- H(+) + L-aspartate(1-) ⇌ CO(2) + beta-alanine zwitterion in the intracellular. L-aspartate 1-carboxy-lyase (beta-alanine-forming) (EC 4.1.1.11, 4.1.1.15), encoded by LVIS_0079 or LVIS_1847.
- H(+) + diphosphate(3-) + AMP + (R)-pantothenate ⇌ beta-alanine zwitterion + ATP + (R)-pantoate in the intracellular. (R)-Pantoate:beta-alanine ligase (AMP-forming) (EC 6.3.2.1), encoded by MetaCyc_GJ8S_776_MONOMER.
- H(+) + NADPH + 2-dehydropantoate ⇌ NADP(+) + (R)-pantoate in the intracellular. (R)-Pantoate:NADP+ 2-oxidoreductase (EC 1.1.1.169), encoded by LVIS_2138 or MetaCyc_GJ8S_2138_MONOMER.
- H(+) + D-pantetheine 4'-phosphate + ADP ⇌ pantetheine + ATP in the intracellular. ATP:pantothenate 4'-phosphotransferase (EC 2.7.1.33, 2.7.1.34), encoded by LVIS_1761.
- H(+) + ATP + D-pantetheine 4'-phosphate ⇌ diphosphate(3-) + 3'-dephospho-CoA(2-) in the intracellular. ATP:pantetheine-4'-phosphate adenylyltransferase (EC 2.7.7.3), encoded by LVIS_1399 or MetaCyc_GJ8S_1399_MONOMER.
- H(+) + CoA + ADP ⇌ ATP + 3'-dephospho-CoA(2-) in the intracellular. ATP:dephospho-CoA 3'-phosphotransferase (EC 2.7.1.24), encoded by LVIS_1040 or MetaCyc_GJ8S_1040_MONOMER.
- H2O + 3'-dephospho-CoA(2-) ⇌ 2 H(+) + AMP + D-pantetheine 4'-phosphate in the intracellular. Dephospho-CoA nucleotidohydrolase (EC 3.6.1.9), encoded by LVIS_1399.
- H2O + holo-[acyl-carrier protein] ⇌ apo-[acyl-carrier protein] + D-pantetheine 4'-phosphate in the intracellular. [Acyl-carrier-protein] 4'-pantetheine-phosphohydrolase (EC 3.1.4.14), no gene assigned.
- CoA + apo-[acyl-carrier protein] ⇌ adenosine 3',5'-bisphosphate + holo-[acyl-carrier protein] in the intracellular. CoA:apo-[acyl-carrier-protein] pantetheinephosphotransferase (EC 2.7.8.-, 2.7.8.7), encoded by LVIS_0507 or MetaCyc_GJ8S_507_MONOMER.
- H(+) + diphosphate(3-) + AMP + N-[(R)-4-phosphonatopantothenoyl]-L-cysteinate ⇌ ATP + (R)-4'-phosphopantothenate + L-cysteine zwitterion in the intracellular. (R)-4'-Phosphopantothenate:L-cysteine ligase (EC 6.3.2.5), encoded by LVIS_0967.
- (R)-4'-phosphopantothenate + L-cysteine zwitterion + CTP(3-) ⇌ H(+) + diphosphate(3-) + CMP + N-[(R)-4-phosphonatopantothenoyl]-L-cysteinate in the intracellular. (R)-4'-Phosphopantothenate:L-cysteine ligase (EC 6.3.2.5), encoded by LVIS_0967 or MetaCyc_GJ8S_967_MONOMER.
- H(+) + N-[(R)-4-phosphonatopantothenoyl]-L-cysteinate + ADP ⇌ ATP + N-[(R)-pantothenoyl]-L-cysteinate in the intracellular. ATP:pantothenate 4'-phosphotransferase (EC 2.7.1.33), encoded by LVIS_1761.
- H(+) + (R)-4'-phosphopantothenate + ADP ⇌ ATP + (R)-pantothenate in the intracellular. ATP:pantothenate 4'-phosphotransferase (EC 2.7.1.33), encoded by LVIS_1761 or MetaCyc_GJ8S_1761_MONOMER.
- 3-methyl-2-oxobutanoate + L-glutamate ⇌ L-valine zwitterion + 2-oxoglutarate in the intracellular. L-Valine:2-oxoglutarate aminotransferase (EC 2.6.1.42, 2.6.1.6), no gene assigned.
- (6R)-5,10-methylenetetrahydrofolate + H2O + 3-methyl-2-oxobutanoate ⇌ (6S)-5,6,7,8-tetrahydrofolate + 2-dehydropantoate in the intracellular. 5,10-Methylenetetrahydrofolate:3-methyl-2-oxobutanoate hydroxymethyltransferase (EC 2.1.2.11), no gene assigned.

Genes: LVIS_0491, MetaCyc_GJ8S_491_MONOMER, LVIS_1040, MetaCyc_GJ8S_1040_MONOMER, LVIS_0507, MetaCyc_GJ8S_507_MONOMER, LVIS_1761, LVIS_0967, MetaCyc_GJ8S_967_MONOMER, MetaCyc_GJ8S_1761_MONOMER, LVIS_2138, MetaCyc_GJ8S_2138_MONOMER, LVIS_1399, MetaCyc_GJ8S_1399_MONOMER, LVIS_0079, LVIS_1847, MetaCyc_GJ8S_776_MONOMER